One subsystem of CD196HemeSink (qBioTurin/EpiCell_CDifficile), a genome-scale metabolic model of Clostridioides difficile CD196: 15 reactions and 11 genes.

1. 1-deoxy-D-xylulose 5-phosphate synthase, EC 2.2.1.7
   H+ + pyruvate + Glyceraldehyde 3-phosphate => CO2 + 1-deoxy-D-xylulose 5-phosphate  (cytosol)
   Genes: 645462.11.peg.1118

2. 1-deoxy-D-xylulose reductoisomerase, reversible
   H+ + NADPH + 1-deoxy-D-xylulose 5-phosphate <=> NADP+ + 2-C-methyl-D-erythritol 4-phosphate  (cytosol)
   Genes: 645462.11.peg.2120

3. 2-C-methyl-D-erythritol 4-phosphate cytidylyltransferase, EC 2.7.7.60
   H+ + CTP + 2-C-methyl-D-erythritol 4-phosphate => Diphosphate + 4-(cytidine 5-diphospho)-2-C-methyl-D-erythritol  (cytosol)
   Genes: 645462.11.peg.49

4. 4-(cytidine 5-diphospho)-2-C-methyl-D-erythritol kinase, EC 2.7.1.148
   ATP + 4-(cytidine 5-diphospho)-2-C-methyl-D-erythritol => H+ + ADP + 2-phospho-4-(cytidine 5-diphospho)-2-C-methyl-D-erythritol  (cytosol)
   Genes: 645462.11.peg.3572

5. 2-C-methyl-D-erythritol 2,4-cyclodiphosphate synthase, EC 4.6.1.12
   2-phospho-4-(cytidine 5-diphospho)-2-C-methyl-D-erythritol => CMP + 2-C-methyl-D-erythritol 2,4-cyclodiphosphate  (cytosol)
   Genes: 645462.11.peg.50

6. 2C-methyl-D-erythritol 2,4 cyclodiphosphate dehydratase
   NADH + 2-C-methyl-D-erythritol 2,4-cyclodiphosphate => NAD+ + H2O + 1-hydroxy-2-methyl-2-(E)-butenyl 4-diphosphate  (cytosol)
   Genes: 645462.11.peg.2118

7. 1-hydroxy-2-methyl-2-(E)-butenyl 4-diphosphate reductase (dmpp), EC 1.17.1.2
   H+ + NADH + 1-hydroxy-2-methyl-2-(E)-butenyl 4-diphosphate => NAD+ + H2O + Dimethylallyl diphosphate  (cytosol)
   Genes: 645462.11.peg.1848

8. 4-hydroxy-3-methylbut-2-enyl diphosphate reductase (NADP), reversible
   H+ + NADPH + 1-hydroxy-2-methyl-2-(E)-butenyl 4-diphosphate <=> NADP+ + H2O + Dimethylallyl diphosphate  (cytosol)
   Genes: 645462.11.peg.1848

9. 1-hydroxy-2-methyl-2-(E)-butenyl 4-diphosphate reductase (ipdp), EC 1.17.1.2
   H+ + NADH + 1-hydroxy-2-methyl-2-(E)-butenyl 4-diphosphate => NAD+ + H2O + Isopentenyl diphosphate  (cytosol)
   Genes: 645462.11.peg.1848

10. geranylgeranyltranstransferase, EC 2.5.1.81
   Isopentenyl diphosphate + 2-trans,6-trans,10-trans-geranylgeranyl diphosphate(3-) => Diphosphate + all-trans-Pentaprenyl diphosphate  (cytosol)
   Genes: 645462.11.peg.3287 or 645462.11.peg.1116

11. trans-pentaprenyltranstransferase, EC 2.5.1.-
   Isopentenyl diphosphate + all-trans-Pentaprenyl diphosphate => Diphosphate + all-trans-Hexaprenyl diphosphate  (cytosol)
   Genes: 645462.11.peg.3287 or 645462.11.peg.1116

12. trans-hexaprenyltranstransferase, EC 2.5.1.-
   Isopentenyl diphosphate + all-trans-Hexaprenyl diphosphate => Diphosphate + all-trans-Heptaprenyl diphosphate  (cytosol)
   Genes: 645462.11.peg.3287 or 645462.11.peg.1116

13. all-trans-Heptaprenyltransferase
   all-trans-Heptaprenyl diphosphate + Isopentenyl diphosphate => Diphosphate + all-trans-Octaprenyl diphosphate  (cytosol)
   Genes: 645462.11.peg.1116

14. di-trans,poly-cis-Decaprenyl-diphosphate:isopentenyl-diphosphate
   7 Isopentenyl diphosphate + trans,trans,cis-Geranylgeranyl diphosphate => 7 Diphosphate + Undecaprenyl diphosphate  (cytosol)
   Genes: 645462.11.peg.2125 or 645462.11.peg.2760

15. isopentenyl-diphosphateNAD(P)+ oxidoreductase
   H+ + NADPH + 1-hydroxy-2-methyl-2-(E)-butenyl 4-diphosphate => NADP+ + H2O + Isopentenyl diphosphate  (cytosol)
   Genes: 645462.11.peg.1848

Genes: 645462.11.peg.3572, 645462.11.peg.1848, 645462.11.peg.2120, 645462.11.peg.1118, 645462.11.peg.3287, 645462.11.peg.1116, 645462.11.peg.2125, 645462.11.peg.2760, 645462.11.peg.2118, 645462.11.peg.50, 645462.11.peg.49

Subsystem: Terpenoid backbone biosynthesis